Glycerolipid metabolism in Corynebacterium pseudotuberculosis
Subsystem of 1719.86 (emmamglass/PATHGENN), a genome-scale metabolic model of Corynebacterium pseudotuberculosis. It holds 8 reactions and 17 genes.
The model file names no subsystems; reactions are grouped by the subsystem or pathway that their identifiers have in BiGG, VMH, KEGG or MetaCyc, so a group may be only a fragment of its pathway.
Identifiers like mab:MAB_4351 are KEGG genes, often of other species, which seem to stand in for this genome's matching genes.

1. Triacylglycerol acylhydrolase, EC 3.1.1.3
   Triglyceride + H2O <-> 1,2-Diacyl-sn-glycerol + Fatty acid + H+  (cytosol)
   Genes: mab:MAB_4351 or cpl:Cp3995_0071 or cpl:Cp3995_1788

2. Acyl-Coa:1,2-Diacyl-Sn-Glycerol O-Acyltransferase, EC 2.3.1.20
   CoA + Triglyceride <-> Acyl-CoA + 1,2-Diacyl-sn-glycerol  (cytosol)
   Genes: cos:Cp4202_1734 or cpl:Cp3995_2012 or gpo:GPOL_c04130 or caqu:CAQU_11905 or camg:CAMM_01810

3. Diacylglycerol Acylhydrolase, EC 3.1.1.3, 3.1.1.79
   1,2-Diacyl-sn-glycerol + H2O <-> Carboxylic acid + Glyceride + H+  (cytosol)
   Genes: mab:MAB_4351 or cpl:Cp3995_0071 or cpl:Cp3995_1788

4. Monoacylglycerol Acylhydrolase, EC 3.1.1.23, 3.1.1.79
   H2O + Glyceride <-> Carboxylic acid + H+ + Glycerol  (cytosol)
   Genes: nsl:BOX37_08140 or dab:AUC44_09205

5. ATP:glycerol 3-phosphotransferase, EC 2.7.1.30
   ATP + Glycerol <-> ADP + H+ + Glycerol-3-phosphate  (cytosol)
   Genes: cpl:Cp3995_0096

6. Sn-Glycerol-3-Phosphate Phosphohydrolase, EC 3.1.3.21
   Glycerol-3-phosphate + H2O -> Glycerol + Phosphate  (cytosol)
   Genes: vpn:A21D_00453 or cpl:Cp3995_0979 or gta:BCM27_14350

7. Glycerol:Nad+ 2-Oxidoreductase, EC 1.1.1.6
   NAD + Glycerol <-> NADH + H+ + Glycerone  (cytosol)
   Genes: cpl:Cp3995_1750

8. ATP:1,2-diacylglycerol 3-phosphotransferase, EC 2.7.1.107
   ATP + 1,2-Diacyl-sn-glycerol <-> 1,2-diacyl-sn-glycerol 3-phosphate + ADP + H+  (cytosol)
   Genes: mgry:MSR1_35020 or bcn:Bcen_1660

Genes: mab:MAB_4351, cpl:Cp3995_0071, cpl:Cp3995_1788, cpl:Cp3995_0096, cos:Cp4202_1734, cpl:Cp3995_2012, gpo:GPOL_c04130, caqu:CAQU_11905, camg:CAMM_01810, mgry:MSR1_35020, bcn:Bcen_1660, vpn:A21D_00453, cpl:Cp3995_0979, gta:BCM27_14350, nsl:BOX37_08140, dab:AUC44_09205, cpl:Cp3995_1750